filtered-Reactions.tbl (DriesClose/Validation-PaRMMoSaHN): L-isoleucine degradation II
Organism: an organism or community that the file does not name
20 reactions and 9 genes.

1. Ethanol:NAD+ oxidoreductase (rxn00543_c0), EC 1.1.1.1
   NAD + Ethanol ⇌ H+ + NADH + Acetaldehyde  (cytosol)
   Genes: BPNJPA_00800
   KEGG R00754; MetaNetX MNXR95725

2. Glycerol:NAD+ oxidoreductase (rxn00763_c0), EC 1.1.1.1
   NAD + Glycerol ⇌ H+ + NADH + D-Glyceraldehyde  (cytosol)
   Genes: BPNJPA_00280 or BPNJPA_00800 or BPNJPA_09320 or BPNJPA_12300
   KEGG R01036; MetaNetX MNXR95709

3. L-Leucine:2-oxoglutarate aminotransferase (rxn00806_c0), EC 2.6.1.42
   2-Oxoglutarate + L-Leucine ⇌ L-Glutamate + 4MOP  (cytosol)
   Genes: BPNJPA_04765
   KEGG R01090; MetaNetX MNXR96229

4. L-Valine:2-oxoglutarate aminotransferase (rxn00903_c0), EC 2.6.1.42
   2-Oxoglutarate + L-Valine ⇌ L-Glutamate + 3-Methyl-2-oxobutanoate  (cytosol)
   Genes: BPNJPA_04765
   KEGG R01214; MetaNetX MNXR96230

5. L-Isoleucine:2-oxoglutarate aminotransferase (rxn01575_c0), EC 2.6.1.42
   2-Oxoglutarate + L-Isoleucine ⇌ L-Glutamate + 3MOP  (cytosol)
   Genes: BPNJPA_04765
   KEGG R02199; MetaNetX MNXR96228

6. Retinol:NAD+ oxidoreductase (rxn01530_c0), EC 1.1.1.1
   NAD + Retinol ⇌ H+ + NADH + Retinal  (cytosol)
   Genes: BPNJPA_00800
   KEGG R02124; MetaNetX MNXR103439

7. Propane-1,3-diol:NAD+ 1-oxidoreductase (rxn01710_c0), EC 1.1.1.1
   H+ + NADH + Propanal ⇌ NAD + Optal  (cytosol)
   Genes: BPNJPA_00800 or BPNJPA_01710 or BPNJPA_01715 or BPNJPA_07535 or BPNJPA_14555
   KEGG R02377; MetaNetX MNXR95727

8. Phenylethylalcohol:NAD+ oxidoreductase (rxn01902_c0), EC 1.1.1.1
   NAD + 2-phenylethanol ⇌ H+ + NADH + alpha-Tolualdehyde  (cytosol)
   Genes: BPNJPA_00800
   KEGG R02611; MetaNetX MNXR95722

9. 4-Hydroxyphenylethanol:NAD+ oxidoreductase (rxn02996_c0), EC 1.1.1.1
   NAD + Tyrosol ⇌ H+ + NADH + 4-Hydroxyphenylacetaldehyde  (cytosol)
   Genes: BPNJPA_00800
   KEGG R04304; MetaNetX MNXR108795

10. rxn03282 (rxn03282_c0), EC 1.1.1.1
   NAD + 5beta-Cholestane-3alpha,7alpha,26-triol ⇌ H+ + NADH + 3alpha,7alpha-Dihydroxy-5beta-cholestan-26-al  (cytosol)
   Genes: BPNJPA_00800
   KEGG R04805; MetaNetX MNXR109129

11. 3,4-Dihydroxyphenylethyleneglycol:NAD+ oxidoreductase (rxn03333_c0), EC 1.1.1.1
   NAD + 3,4-Dihydroxyphenylethyleneglycol ⇌ H+ + NADH + 3,4-Dihydroxymandelaldehyde  (cytosol)
   Genes: BPNJPA_00800
   KEGG R04880; MetaNetX MNXR94833

12. 3-Methylbutanol:NAD(P) oxidoreductase (rxn03955_c0), EC 1.1.1.1
   NAD + Isoamyl alcohol ⇌ H+ + NADH + 3-Methylbutanal  (cytosol)
   Genes: BPNJPA_00800
   MetaNetX MNXR95720

13. 1-hydroxymethylnaphthalene:NAD+ oxidoreductase (rxn04726_c0), EC 1.1.1.1
   NAD + 1-Naphthalenemethanol ⇌ H+ + NADH + 1-Naphthaldehyde  (cytosol)
   Genes: BPNJPA_00800
   KEGG R06917; MetaNetX MNXR110642

14. (2-naphthyl)methanol:NAD+ oxidoreductase (rxn04736_c0), EC 1.1.1.1
   NAD + (2-Naphthyl)methanol ⇌ H+ + NADH + 2-Naphthaldehyde  (cytosol)
   Genes: BPNJPA_00800
   KEGG R06927; MetaNetX MNXR110652

15. Trichloroethanol:NAD+ oxidoreductase (rxn04908_c0), EC 1.1.1.1
   H+ + NADH + Chloral hydrate → H2O + NAD + Trichloroethanol  (cytosol)
   Genes: BPNJPA_00800
   KEGG R07105; MetaNetX MNXR110813

16. alcophosphamide:NAD+ oxidoreductase (rxn11809_c0), EC 1.1.1.1
   H+ + NADH + Aldophosphamide ⇌ NAD + Alcophosphamide  (cytosol)
   Genes: BPNJPA_00800
   KEGG R08281; MetaNetX MNXR111836

17. 2-phenyl-1,3-propanediol monocarbamate:NAD+ oxidoreductase (rxn11834_c0), EC 1.1.1.1
   NAD + 2-Phenyl-1,3-propanediol monocarbamate ⇌ H+ + NADH + 3-Carbamoyl-2-phenylpropionaldehyde  (cytosol)
   Genes: BPNJPA_00800
   KEGG R08306; MetaNetX MNXR111858

18. 4-hydroxy-5-phenyltetrahydro-1,3-oxazin-2-one:NAD+ oxidoreductase (rxn11838_c0), EC 1.1.1.1
   NAD + 4-Hydroxy-5-phenyltetrahydro-1,3-oxazin-2-one ⇌ H+ + NADH + 5-Phenyl-1,3-oxazinane-2,4-dione  (cytosol)
   Genes: BPNJPA_00800
   KEGG R08310; MetaNetX MNXR111862

19. trans-3-Chloro-2-propene-1-ol:NAD+ oxidoreductase (rxn14054_c0), EC 1.1.1.1
   NAD + trans-3-Chloro-2-propene-1-ol ⇌ H+ + NADH + 3-Chloroallyl aldehyde  (cytosol)
   Genes: BPNJPA_00800
   KEGG R05233; MetaNetX MNXR109409

20. cis-3-Chloro-2-propene-1-ol:NAD+ oxidoreductase (rxn14089_c0), EC 1.1.1.1
   NAD + cis-3-Chloro-2-propene-1-ol ⇌ H+ + NADH + cis-3-Chloroallyl aldehyde  (cytosol)
   Genes: BPNJPA_00800
   KEGG R05234; MetaNetX MNXR109410